One subsystem of Model Exported from COBRA Toolbox (hongzhonglu/yeast_GEM_multi_omics_analysis), a genome-scale metabolic model of Saccharomyces cerevisiae S288C: 41 reactions and 3 genes.

1. diglyceride (1-16:0, 2-16:1) transport, ER membrane-Golgi membrane
   diglyceride (1-16:0, 2-16:1) (s_2967) <=> diglyceride (1-16:0, 2-16:1) (s_2996)  (cytoplasm)

2. diglyceride (1-16:1, 2-16:1) transport, ER membrane-Golgi membrane
   diglyceride (1-16:1, 2-16:1) (s_2969) <=> diglyceride (1-16:1, 2-16:1) (s_3000)  (cytoplasm)

3. diglyceride (1-18:0, 2-16:1) transport, ER membrane-Golgi membrane
   diglyceride (1-18:0, 2-16:1) (s_2971) <=> diglyceride (1-18:0, 2-16:1) (s_3004)  (cytoplasm)

4. diglyceride (1-18:1, 2-16:1) transport, ER membrane-Golgi membrane
   diglyceride (1-18:1, 2-16:1) (s_2973) <=> diglyceride (1-18:1, 2-16:1) (s_3008)  (cytoplasm)

5. diglyceride (1-16:0, 2-18:1) transport, ER membrane-Golgi membrane
   diglyceride (1-16:0, 2-18:1) (s_2968) <=> diglyceride (1-16:0, 2-18:1) (s_2998)  (cytoplasm)

6. diglyceride (1-16:1, 2-18:1) transport, ER membrane-Golgi membrane
   diglyceride (1-16:1, 2-18:1) (s_2970) <=> diglyceride (1-16:1, 2-18:1) (s_3002)  (cytoplasm)

7. diglyceride (1-18:0, 2-18:1) transport, ER membrane-Golgi membrane
   diglyceride (1-18:0, 2-18:1) (s_2972) <=> diglyceride (1-18:0, 2-18:1) (s_3006)  (cytoplasm)

8. diglyceride (1-18:1, 2-18:1) transport, ER membrane-Golgi membrane
   diglyceride (1-18:1, 2-18:1) (s_2974) <=> diglyceride (1-18:1, 2-18:1) (s_3010)  (cytoplasm)

9. phosphatidate (1-16:0, 2-16:1) transport, ER membrane-Golgi membrane
   phosphatidate (1-16:0, 2-16:1) (s_2954) <=> phosphatidate (1-16:0, 2-16:1) (s_2993)  (cytoplasm)

10. phosphatidate (1-16:1, 2-16:1) transport, ER membrane-Golgi membrane
   phosphatidate (1-16:1, 2-16:1) (s_2956) <=> phosphatidate (1-16:1, 2-16:1) (s_2999)  (cytoplasm)

11. phosphatidate (1-18:0, 2-16:1) transport, ER membrane-Golgi membrane
   phosphatidate (1-18:0, 2-16:1) (s_2958) <=> phosphatidate (1-18:0, 2-16:1) (s_3003)  (cytoplasm)

12. phosphatidate (1-18:1, 2-16:1) transport, ER membrane-Golgi membrane
   phosphatidate (1-18:1, 2-16:1) (s_2960) <=> phosphatidate (1-18:1, 2-16:1) (s_3007)  (cytoplasm)

13. phosphatidate (1-16:0, 2-18:1) transport, ER membrane-Golgi membrane
   phosphatidate (1-16:0, 2-18:1) (s_2955) <=> phosphatidate (1-16:0, 2-18:1) (s_2997)  (cytoplasm)

14. phosphatidate (1-16:1, 2-18:1) transport, ER membrane-Golgi membrane
   phosphatidate (1-16:1, 2-18:1) (s_2957) <=> phosphatidate (1-16:1, 2-18:1) (s_3001)  (cytoplasm)

15. phosphatidate (1-18:0, 2-18:1) transport, ER membrane-Golgi membrane
   phosphatidate (1-18:0, 2-18:1) (s_2959) <=> phosphatidate (1-18:0, 2-18:1) (s_3005)  (cytoplasm)

16. phosphatidate (1-18:1, 2-18:1) transport, ER membrane-Golgi membrane
   phosphatidate (1-18:1, 2-18:1) (s_2961) <=> phosphatidate (1-18:1, 2-18:1) (s_3009)  (cytoplasm)

17. 1-phosphatidyl-1D-myo-inositol (1-16:0, 2-16:1) transport, ER membrane-Golgi membrane
   1-phosphatidyl-1D-myo-inositol (1-16:0, 2-16:1) (s_3118) <=> 1-phosphatidyl-1D-myo-inositol (1-16:0, 2-16:1) (s_3358)  (cytoplasm)

18. 1-phosphatidyl-1D-myo-inositol (1-16:1, 2-16:1) transport, ER membrane-Golgi membrane
   1-phosphatidyl-1D-myo-inositol (1-16:1, 2-16:1) (s_3119) <=> 1-phosphatidyl-1D-myo-inositol (1-16:1, 2-16:1) (s_3362)  (cytoplasm)

19. 1-phosphatidyl-1D-myo-inositol (1-18:0, 2-16:1) transport, ER membrane-Golgi membrane
   1-phosphatidyl-1D-myo-inositol (1-18:0, 2-16:1) (s_3120) <=> 1-phosphatidyl-1D-myo-inositol (1-18:0, 2-16:1) (s_3364)  (cytoplasm)

20. 1-phosphatidyl-1D-myo-inositol (1-18:1, 2-16:1) transport, ER membrane-Golgi membrane
   1-phosphatidyl-1D-myo-inositol (1-18:1, 2-16:1) (s_3121) <=> 1-phosphatidyl-1D-myo-inositol (1-18:1, 2-16:1) (s_3366)  (cytoplasm)

21. 1-phosphatidyl-1D-myo-inositol (1-16:0, 2-18:1) transport, ER membrane-Golgi membrane
   1-phosphatidyl-1D-myo-inositol (1-16:0, 2-18:1) (s_3122) <=> 1-phosphatidyl-1D-myo-inositol (1-16:0, 2-18:1) (s_3368)  (cytoplasm)

22. 1-phosphatidyl-1D-myo-inositol (1-16:1, 2-18:1) transport, ER membrane-Golgi membrane
   1-phosphatidyl-1D-myo-inositol (1-16:1, 2-18:1) (s_3123) <=> 1-phosphatidyl-1D-myo-inositol (1-16:1, 2-18:1) (s_3370)  (cytoplasm)

23. 1-phosphatidyl-1D-myo-inositol (1-18:0, 2-18:1) transport, ER membrane-Golgi membrane
   1-phosphatidyl-1D-myo-inositol (1-18:0, 2-18:1) (s_3124) <=> 1-phosphatidyl-1D-myo-inositol (1-18:0, 2-18:1) (s_3372)  (cytoplasm)

24. 1-phosphatidyl-1D-myo-inositol (1-18:1, 2-18:1) transport, ER membrane-Golgi membrane
   1-phosphatidyl-1D-myo-inositol (1-18:1, 2-18:1) (s_3125) <=> 1-phosphatidyl-1D-myo-inositol (1-18:1, 2-18:1) (s_3374)  (cytoplasm)

25. phosphatidyl-L-serine (1-16:0, 2-16:1) transport, ER membrane-Golgi membrane
   phosphatidyl-L-serine (1-16:0, 2-16:1) (s_3109) <=> phosphatidyl-L-serine (1-16:0, 2-16:1) (s_3145)  (cytoplasm)
   Genes: NEO1 or DNF3

26. phosphatidyl-L-serine (1-16:1, 2-16:1) transport, ER membrane-Golgi membrane
   phosphatidyl-L-serine (1-16:1, 2-16:1) (s_3110) <=> phosphatidyl-L-serine (1-16:1, 2-16:1) (s_3149)  (cytoplasm)
   Genes: NEO1 or DNF3

27. phosphatidyl-L-serine (1-18:0, 2-16:1) transport, ER membrane-Golgi membrane
   phosphatidyl-L-serine (1-18:0, 2-16:1) (s_3111) <=> phosphatidyl-L-serine (1-18:0, 2-16:1) (s_3151)  (cytoplasm)
   Genes: NEO1 or DNF3

28. phosphatidyl-L-serine (1-18:1, 2-16:1) transport, ER membrane-Golgi membrane
   phosphatidyl-L-serine (1-18:1, 2-16:1) (s_3112) <=> phosphatidyl-L-serine (1-18:1, 2-16:1) (s_3153)  (cytoplasm)
   Genes: NEO1 or DNF3

29. phosphatidyl-L-serine (1-16:0, 2-18:1) transport, ER membrane-Golgi membrane
   phosphatidyl-L-serine (1-16:0, 2-18:1) (s_3113) <=> phosphatidyl-L-serine (1-16:0, 2-18:1) (s_3155)  (cytoplasm)
   Genes: NEO1 or DNF3

30. phosphatidyl-L-serine (1-16:1, 2-18:1) transport, ER membrane-Golgi membrane
   phosphatidyl-L-serine (1-16:1, 2-18:1) (s_3114) <=> phosphatidyl-L-serine (1-16:1, 2-18:1) (s_3157)  (cytoplasm)
   Genes: NEO1 or DNF3

31. phosphatidyl-L-serine (1-18:0, 2-18:1) transport, ER membrane-Golgi membrane
   phosphatidyl-L-serine (1-18:0, 2-18:1) (s_3115) <=> phosphatidyl-L-serine (1-18:0, 2-18:1) (s_3159)  (cytoplasm)
   Genes: NEO1 or DNF3

32. phosphatidyl-L-serine (1-18:1, 2-18:1) transport, ER membrane-Golgi membrane
   phosphatidyl-L-serine (1-18:1, 2-18:1) (s_3116) <=> phosphatidyl-L-serine (1-18:1, 2-18:1) (s_3161)  (cytoplasm)
   Genes: NEO1 or DNF3

33. phosphatidylethanolamine (1-16:0, 2-16:1) transport, Golgi membrane-ER membrane
   phosphatidylethanolamine (1-16:0, 2-16:1) (s_3148) <=> phosphatidylethanolamine (1-16:0, 2-16:1) (s_3181)  (cytoplasm)
   Genes: DRS2

34. phosphatidylethanolamine (1-16:1, 2-16:1) transport, Golgi membrane-ER membrane
   phosphatidylethanolamine (1-16:1, 2-16:1) (s_3150) <=> phosphatidylethanolamine (1-16:1, 2-16:1) (s_3185)  (cytoplasm)
   Genes: DRS2

35. phosphatidylethanolamine (1-18:0, 2-16:1) transport, Golgi membrane-ER membrane
   phosphatidylethanolamine (1-18:0, 2-16:1) (s_3152) <=> phosphatidylethanolamine (1-18:0, 2-16:1) (s_3187)  (cytoplasm)
   Genes: DRS2

36. phosphatidylethanolamine (1-18:1, 2-16:1) transport, Golgi membrane-ER membrane
   phosphatidylethanolamine (1-18:1, 2-16:1) (s_3154) <=> phosphatidylethanolamine (1-18:1, 2-16:1) (s_3189)  (cytoplasm)
   Genes: DRS2

37. phosphatidylethanolamine (1-16:0, 2-18:1) transport, Golgi membrane-ER membrane
   phosphatidylethanolamine (1-16:0, 2-18:1) (s_3156) <=> phosphatidylethanolamine (1-16:0, 2-18:1) (s_3191)  (cytoplasm)
   Genes: DRS2

38. phosphatidylethanolamine (1-16:1, 2-18:1) transport, Golgi membrane-ER membrane
   phosphatidylethanolamine (1-16:1, 2-18:1) (s_3158) <=> phosphatidylethanolamine (1-16:1, 2-18:1) (s_3193)  (cytoplasm)
   Genes: DRS2

39. phosphatidylethanolamine (1-18:0, 2-18:1) transport, Golgi membrane-ER membrane
   phosphatidylethanolamine (1-18:0, 2-18:1) (s_3160) <=> phosphatidylethanolamine (1-18:0, 2-18:1) (s_3195)  (cytoplasm)
   Genes: DRS2

40. phosphatidylethanolamine (1-18:1, 2-18:1) transport, Golgi membrane-ER membrane
   phosphatidylethanolamine (1-18:1, 2-18:1) (s_3162) <=> phosphatidylethanolamine (1-18:1, 2-18:1) (s_3197)  (cytoplasm)
   Genes: DRS2

41. Probable phospholipid-transporting ATPase DNF3 (EC 3.6.3.1) (Aminophospholipid translocase) (APT) (Phospholipid translocase) (PLT)
   H2O + ATP + phospholipid => H+ + phosphate + phospholipid + ADP  (cytoplasm)
   Genes: DNF3
   Note: added after new annotation (PR #142)

Genes: NEO1, DNF3, DRS2

Subsystem: Transport [erm, gm]